One subsystem of SRR9222082.asm1 (Gibbons-Lab/2021_microbiome_course_data), a genome-scale metabolic model of an organism or community that the file does not name: 12 reactions and 9 genes.
The model file names no subsystems; reactions are grouped by the subsystem or pathway that their identifiers have in BiGG, VMH, KEGG or MetaCyc, so a group may be only a fragment of its pathway.

- 3-Sulfino-L-alanine + 2-Oxoglutarate + H+ <=> 3-Sulfinopyruvate + L-Glutamate in the cytosol. 3-sulfino-alanine transaminase (irreversible) (EC 2.6.1.1), encoded by k141_45_132 or k141_45_356. MetaNetX MNXR94980.
- Cys Gly + H2O => L-Cysteine + Glycine in the cytosol. Alanyl aminopeptidase (cys-gly) (EC 3.4.11.1, 3.4.11.2, 3.4.11.23, 3.4.13.-, 3.4.13.18), encoded by k141_34_7 or k141_45_315 or k141_45_528 or (k141_34_136 and k141_45_528). Rhea 28783, 28784; KEGG R00899; MetaNetX MNXR95828.
- L-Cysteine <=> L-Alanine + Sulfur in the cytosol. Cysteine desulfurase, encoded by k141_34_7. MetaNetX MNXR138195.
- 2-Oxoglutarate + L-Cysteine => L-Glutamate + Mercaptopyruvate in the cytosol. Cysteine transaminase (EC 2.6.1.1, 2.6.1.3), encoded by k141_45_132 or k141_45_356. Rhea 17441, 17442; KEGG R00895, R00896; MetaNetX MNXR96990.
- 3-Sulfino-L-alanine + 2-Oxoglutarate + H+ => 3-Sulfinopyruvate + L-Glutamate in the cytosol. ASPA2, encoded by k141_45_356.
- Acetyl-CoA + L-Serine <=> O-Acetyl-L-serine + CoA in the cytosol. Serine O-acetyltransferase (EC 2.3.1.30), encoded by k141_34_319. Rhea 24560, 24561; KEGG R00586; MetaNetX MNXR104275.
- O-Acetyl-L-serine + Reduced thioredoxin + Thiosulfate => Acetate + L-Cysteine + H+ + Sulfite + Oxidized thioredoxin in the cytosol. Cysteine synthase  Thiosulfate (EC 2.5.1.47, 2.5.1.49, 4.2.99.8), encoded by k141_34_5. KEGG R04859; MetaNetX MNXR95636.
- 5 H+ + 3 NADPH + Sulfite => 3 H2O + Hydrogen sulfide + 3 NADP+ in the cytosol. Sulfite reductase (NADPH2) (EC 1.8.1.2), encoded by k141_34_257. Rhea 13801, 13802; KEGG R00858; MetaNetX MNXR104650.
- O-Acetyl-L-serine + Hydrogen sulfide => Acetate + L-Cysteine + H+ in the cytosol. Cysteine synthase (EC 2.5.1.47, 2.5.1.65), encoded by k141_34_5. Rhea 14829, 14830; KEGG R00897; MetaNetX MNXR97007.
- O-Acetyl-L-serine + Hydrogen sulfide => Acetate + L-Cysteine + H+ in the cytosol. Cysteine synthase (EC 2.5.1.47, 2.5.1.65), encoded by k141_34_5. Rhea 14829, 14830; KEGG R00897; MetaNetX MNXR97007.
- O-Acetyl-L-serine + Thiosulfate => Acetate + S-Sulfo-L-cysteine in the cytosol. O-acetyl-L-serine sulfhydrylase (EC 2.5.1.47), encoded by k141_34_5. Rhea 30891, 30892; KEGG R03132; MetaNetX MNXR95415.
- 2 Reduced glutathione + S-Sulfo-L-cysteine => L-Cysteine + Oxidized glutathione + H+ + Sulfite in the cytosol. S-sulfo-L-cysteine sulfite lyase, no gene assigned. MetaNetX MNXR104299.

Subsystem: Cysteine Metabolism